One subsystem of SRR9205712.asm1 (Gibbons-Lab/2021_microbiome_course_data), a genome-scale metabolic model of an organism or community that the file does not name: 8 reactions and 10 genes.
The model file names no subsystems; reactions are grouped by the subsystem or pathway that their identifiers have in BiGG, VMH, KEGG or MetaCyc, so a group may be only a fragment of its pathway.

reaction | equation | compartment | EC | gene rule | PMID
1,3-propanediol dehydrogenase | 3-Hydroxypropanal + H+ + NADH ⇌ 1,3-Propanediol + NAD+ | cytosol | 1.1.1.202 | k141_51_287 | -
Glycerol-3-phosphate dehydrogenase (FAD) | FAD + Glycerol 3-phosphate ⇌ Dihydroxyacetone phosphate + FADH2 | cytosol | 1.1.5.3, 1.1.99.5 | k141_51_185 | -
Isobutyryl-CoA mutase | Butanoyl-CoA ⇌ Isobutyryl-CoA | cytosol | 5.4.99.13 | k141_57_166 | -
Inositol 2-dehydrogenase | Myo-Inositol + NAD+ → 2-Inosose + H+ + NADH | cytosol | 1.1.1.18 | k141_3_265 | -
3-oxoacid CoA-transferase (Succinyl-CoA: acetoacetate) | Acetoacetate + Succinyl-CoA ⇌ Acetoacetyl-CoA + Succinate | cytosol | 2.8.3.5 | k141_90_94 | -
Fumarate reductase / succinate dehydrogenase (irreversible) (periplasmic, membrane potential dissipating) | 2 H+ [periplasm] + Menaquinone 8 [cytosol] + Succinate [cytosol] → Fumarate [cytosol] + 2 H+ [cytosol] + Menaquinol 8 [cytosol] | several | - | k141_86_24 or (k141_3_177 and k141_3_178 and k141_3_179) | -
Pyruvate,phosphate dikinase. | ATP + Phosphate + Pyruvate → AMP + H+ + Phosphoenolpyruvate + Diphosphate | cytosol | 2.7.9.1 | k141_20_117 | -
Vinylacetyl-CoA Delta-isomerase | Vinylacetyl-CoA ⇌ Crotonoyl-CoA | cytosol | 5.3.3.3 | - | -

Subsystem: Central Metabolism